O-Antigen nucleotide sugar biosynthesis - Bacillus anthracis Vollum
KEGG pathway banv00541
Organism: Bacillus anthracis Vollum (Prokaryotes > Bacteria > Bacilli > Bacillus)
Projected from a reference pathway through KEGG orthologs, so not all of it need apply to this organism.
Class: Metabolism > Glycan biosynthesis and metabolism

dTDP-L-Rha biosynthesis, Glc-1P => dTDP-L-Rha (module M00793, complete in this genome)
Step 1: D-Glucose 1-phosphate => dTDP-glucose. dTTP + D-Glucose 1-phosphate <=> Diphosphate + dTDP-glucose (R02328, EC 2.7.7.24). Catalysed by glucose-1-phosphate thymidylyltransferase: DJ46_62.
Step 2: dTDP-glucose => dTDP-4-oxo-6-deoxy-D-glucose. dTDP-glucose <=> dTDP-4-oxo-6-deoxy-D-glucose + H2O (R06513, EC 4.2.1.46). Catalysed by dTDP-glucose 4,6-dehydratase: rfbB (DJ46_64).
Step 3: dTDP-4-oxo-6-deoxy-D-glucose <=> dTDP-4-dehydro-beta-L-rhamnose (R06514, EC 5.1.3.13). Catalysed by dTDP-4-dehydrorhamnose 3,5-epimerase: rfbC (DJ46_63).
Step 4: dTDP-4-dehydro-beta-L-rhamnose => dTDP-L-rhamnose. dTDP-L-rhamnose + NADP+ <=> dTDP-4-dehydro-beta-L-rhamnose + NADPH + H+ (R02777, EC 1.1.1.133). Catalysed by dTDP-4-dehydrorhamnose reductase: rfbD (DJ46_65).

UDP-ManNAcA biosynthesis, UDP-GlcNAc => UDP-ManNAcA (module M01014, complete in this genome)
Step 1: UDP-N-acetyl-alpha-D-glucosamine <=> UDP-N-acetyl-D-mannosamine (R00420, EC 5.1.3.14). Catalysed by UDP-N-acetylglucosamine 2-epimerase (non-hydrolysing): DJ46_4092, DJ46_4162.
Step 2: UDP-N-acetyl-D-mannosamine => UDP-N-acetyl-D-mannosaminouronate. UDP-N-acetyl-D-mannosamine + 2 NAD+ + H2O <=> UDP-N-acetyl-D-mannosaminouronate + 2 NADH + 2 H+ (R03317, EC 1.1.1.336). Catalysed by UDP-N-acetyl-D-mannosaminuronic acid dehydrogenase: wecC (DJ46_4165).

Further reactions
* UDP-glucose => UDP-glucuronate. UDP-glucose + H2O + 2 NAD+ <=> UDP-glucuronate + 2 NADH + 2 H+ (R00286, EC 1.1.1.22). Catalysed by UDPglucose 6-dehydrogenase: ywqF (DJ46_5697), ywqF (DJ46_4093).
* UDP-N-acetyl-alpha-D-glucosamine => UDP-N-acetyl-2-amino-2-deoxy-D-glucuronate. UDP-N-acetyl-alpha-D-glucosamine + 2 NAD+ + H2O <=> UDP-N-acetyl-2-amino-2-deoxy-D-glucuronate + 2 NADH + 2 H+ (R00421, EC 1.1.1.136). Catalysed by UDP-N-acetyl-D-glucosamine dehydrogenase: DJ46_4944.
* D-Glucose 1-phosphate <=> UDP-glucose. UTP + D-Glucose 1-phosphate <=> Diphosphate + UDP-glucose (R00289, EC 2.7.7.9). Catalysed by UTP--glucose-1-phosphate uridylyltransferase: galU (DJ46_5699), galU (DJ46_3833).
* N-Acetyl-alpha-D-glucosamine 1-phosphate => UDP-N-acetyl-alpha-D-glucosamine. UTP + N-Acetyl-alpha-D-glucosamine 1-phosphate <=> Diphosphate + UDP-N-acetyl-alpha-D-glucosamine (R00416, EC 2.7.7.23). Catalysed by bifunctional UDP-N-acetylglucosamine pyrophosphorylase / glucosamine-1-phosphate N-acetyltransferase: glmU (DJ46_4441).

Other genes on the map
* galE (DJ46_4347): UDP-glucose 4-epimerase GalE [K01784; EC 5.1.3.2]
* galE (DJ46_4159): UDP-glucose 4-epimerase GalE [K01784; EC 5.1.3.2]
* DJ46_4945: 3-beta hydroxysteroid dehydrogenase/isomerase family protein [K01784; EC 5.1.3.2]
* DJ46_4706: NAD dependent epimerase/dehydratase family protein [K01784; EC 5.1.3.2]

Modules complete in this genome
* dTDP-L-Rha biosynthesis, Glc-1P => dTDP-L-Rha (M00793)
* UDP-ManNAcA biosynthesis, UDP-GlcNAc => UDP-ManNAcA (M01014)
* UDP-XylNAc biosynthesis, UDP-GlcNAc => UDP-XylNAc (M01005)
